Thiamine metabolism - Bifidobacterium bifidum BGN4
KEGG pathway bbf00730
Organism: Bifidobacterium bifidum BGN4 (Prokaryotes > Bacteria > Actinomycetota > Bifidobacterium)
Genes are placed on KEGG's reference pathway by orthology. The organism may not use every step.
Class: Metabolism > Metabolism of cofactors and vitamins

[Thiamine salvage pathway, HMP/HET => TMP (module M00899, partly present)]
(1) 5-(2-Hydroxyethyl)-4-methylthiazole => 4-Methyl-5-(2-phosphooxyethyl)thiazole. ATP + 5-(2-Hydroxyethyl)-4-methylthiazole <=> ADP + 4-Methyl-5-(2-phosphooxyethyl)thiazole (R04448, EC 2.7.1.50). Catalysed by hydroxyethylthiazole kinase: thiM (BBB_0458).
(2) New starting compound: 4-Amino-5-hydroxymethyl-2-methylpyrimidine => 4-Amino-2-methyl-5-(phosphooxymethyl)pyrimidine. ATP + 4-Amino-5-hydroxymethyl-2-methylpyrimidine <=> ADP + 4-Amino-2-methyl-5-(phosphooxymethyl)pyrimidine (R03471, EC 2.7.1.49). Catalysed by hydroxymethylpyrimidine/phosphomethylpyrimidine kinase: thiD (BBB_0454).
(3) 4-Amino-2-methyl-5-(phosphooxymethyl)pyrimidine => 4-Amino-5-hydroxymethyl-2-methylpyrimidine diphosphate. ATP + 4-Amino-2-methyl-5-(phosphooxymethyl)pyrimidine <=> ADP + 4-Amino-5-hydroxymethyl-2-methylpyrimidine diphosphate (R04509, EC 2.7.4.7). Catalysed by hydroxymethylpyrimidine/phosphomethylpyrimidine kinase: thiD.
(4) 4-Amino-5-hydroxymethyl-2-methylpyrimidine diphosphate + 4-Methyl-5-(2-phosphooxyethyl)thiazole => Thiamin monophosphate. Reaction R03223. No gene is listed for this step.

[Further reactions]
- 1-Deoxy-D-xylulose 5-phosphate + Iminoglycine + Thiocarboxy-[sulfur-carrier protein] => 2-[(2R,5Z)-2-Carboxy-4-methylthiazol-5(2H)-ylidene]ethyl phosphate. 1-Deoxy-D-xylulose 5-phosphate + Iminoglycine + Thiocarboxy-[sulfur-carrier protein] <=> 2-[(2R,5Z)-2-Carboxy-4-methylthiazol-5(2H)-ylidene]ethyl phosphate + Sulfur-carrier protein + 2 H2O (R10247, EC 2.8.1.10). Catalysed by thiazole synthase: thiG (BBB_1770).
- Aminoimidazole ribotide => 4-Amino-2-methyl-5-(phosphooxymethyl)pyrimidine. Aminoimidazole ribotide + S-Adenosyl-L-methionine <=> 4-Amino-2-methyl-5-(phosphooxymethyl)pyrimidine + 5'-Deoxyadenosine + L-Methionine + Formate + CO (R03472, EC 4.1.99.17). Catalysed by phosphomethylpyrimidine synthase: thiC (BBB_0457).
- Thiamin monophosphate => Thiamine. Thiamin monophosphate + H2O <=> Thiamine + Orthophosphate (R02135, EC 3.1.3.1). Catalysed by alkaline phosphatase: phoA (BBB_1797).
- Thiamine => Thiamin diphosphate. ATP + Thiamine <=> AMP + Thiamin diphosphate (R00619, EC 2.7.6.2). Catalysed by thiamine pyrophosphokinase: BBB_0571.
- Thiamin diphosphate => Thiamin triphosphate. Thiamin diphosphate + ADP <=> Thiamin triphosphate + AMP (R11319, EC 2.7.4.3). Catalysed by adenylate kinase: adk (BBB_1519).
- D-Glyceraldehyde 3-phosphate + Pyruvate => 1-Deoxy-D-xylulose 5-phosphate. Pyruvate + D-Glyceraldehyde 3-phosphate <=> 1-Deoxy-D-xylulose 5-phosphate + CO2 (R05636, EC 2.2.1.7). Catalysed by 1-deoxy-D-xylulose-5-phosphate synthase: dxs (BBB_1312).
- [Enzyme]-cysteine + L-Cysteine => [Enzyme]-S-sulfanylcysteine. [Enzyme]-cysteine + L-Cysteine <=> [Enzyme]-S-sulfanylcysteine + L-Alanine (R07460, EC 2.8.1.7). Catalysed by cysteine desulfurase: iscS (BBB_0586).
